A KEGG organism pathway
Organism: Actinoplanes sp. SE50/110 (Prokaryotes > Bacteria > Actinomycetota > Actinoplanes)
Genes are placed on KEGG's reference pathway by orthology. The organism may not use every step.

Reactions:
L-Selenocysteine => L-Alanine + Hydrogen selenide. L-Selenocysteine + Reduced acceptor <=> Hydrogen selenide + L-Alanine + Acceptor (R03599, EC 4.4.1.16). Catalysed by cysteine desulfurase / selenocysteine lyase: csdB (ACPL_1875).
Hydrogen selenide => Selenophosphoric acid. ATP + Hydrogen selenide + H2O <=> AMP + Selenophosphoric acid + Orthophosphate (R03595, EC 2.7.9.3). Catalysed by selenide, water dikinase: selD (ACPL_5750).
L-Seryl-tRNA(Sec) + Selenophosphoric acid => L-Selenocysteinyl-tRNA(Sec). L-Seryl-tRNA(Sec) + Selenophosphoric acid <=> L-Selenocysteinyl-tRNA(Sec) + Orthophosphate (R08219, EC 2.9.1.1). Catalysed by L-seryl-tRNA(Ser) seleniumtransferase: selA (ACPL_5746).
Selenate => Adenylyl selenate. ATP + Selenate <=> Diphosphate + Adenylyl selenate (R04929, EC 2.7.7.4). Catalysed by sulfate adenylyltransferase subunit 1: ACPL_7782; sulfate adenylyltransferase subunit 2: cysD (ACPL_7783); sulfate adenylyltransferase: sat1 (ACPL_915).
Se-Methyl-L-selenocysteine => Methaneselenol. Se-Methyl-L-selenocysteine + H2O <=> Pyruvate + Ammonia + Methaneselenol (R09366, EC 4.4.1.1). Catalysed by cystathionine gamma-lyase: cysA (ACPL_7337).
L-Selenocysteine => L-Selenocystathionine. O-Phosphorylhomoserine + L-Selenocysteine <=> L-Selenocystathionine + Orthophosphate (R04944, EC 2.5.1.48). Catalysed by cystathionine gamma-synthase: megL (ACPL_1038), metB (ACPL_964).
L-Selenocystathionine => Selenohomocysteine. L-Selenocystathionine + H2O <=> Selenohomocysteine + Ammonia + Pyruvate (R04941, EC 4.4.1.13). Catalysed by cysteine-S-conjugate beta-lyase: ACPL_364.
Selenohomocysteine => L-Selenomethionine. Selenohomocysteine + 5-Methyltetrahydropteroyltri-L-glutamate <=> L-Selenomethionine + Tetrahydropteroyltri-L-glutamate (R09365, EC 2.1.1.13). Catalysed by 5-methyltetrahydrofolate--homocysteine methyltransferase: metH (ACPL_1947).
L-Selenomethionine => Methaneselenol. L-Selenomethionine + H2O <=> Methaneselenol + Ammonia + 2-Oxobutanoate (R04770, EC 4.4.1.1). Catalysed by cystathionine gamma-lyase: cysA.
L-Selenomethionine => Selenomethionyl-tRNA(Met). ATP + L-Selenomethionine + tRNA(Met) <=> AMP + Diphosphate + Selenomethionyl-tRNA(Met) (R04773, EC 6.1.1.10). Catalysed by methionyl-tRNA synthetase: metG (ACPL_3523), metG (ACPL_3595), metS (ACPL_7798).
L-Selenocysteine => L-Selenocystathionine. O-Succinyl-L-homoserine + L-Selenocysteine <=> L-Selenocystathionine + Succinate (R04946, EC 2.5.1.48). Catalysed by cystathionine gamma-synthase: megL, metB.
Selenite => Hydrogen selenide. Hydrogen selenide + 3 NADP+ + 3 H2O <=> Selenite + 3 NADPH + 5 H+ (R03596, EC 1.8.1.9). Catalysed by thioredoxin reductase (NADPH): ACPL_6856, trxB (ACPL_8371).
Methylselenic acid => Methaneselenol. 2 NADPH + 2 H+ + Methylselenic acid <=> 2 NADP+ + 2 H2O + Methaneselenol (R09372, EC 1.8.1.9). Catalysed by thioredoxin reductase (NADPH): ACPL_6856, trxB.

Name of this pathway: Selenocompound metabolism - Actinoplanes sp. SE50/110
KEGG pathway ase00450
Class: Metabolism > Metabolism of other amino acids
